Pathway: Biosynthesis of secondary metabolites - Escherichia coli O81 ED1a (commensal) (part 1 of 3)
KEGG pathway ecq01110
Organism: Escherichia coli O81 ED1a (commensal) (Prokaryotes > Bacteria > Enterobacteria > Escherichia)
Projected from a reference pathway through KEGG orthologs, so not all of it need apply to this organism.
Class: Pathway map

Heme biosynthesis, plants and bacteria, glutamate => heme (module M00121, complete in this genome)
1) L-Glutamate <=> L-Glutamyl-tRNA(Glu). tRNA(Glu) + L-Glutamate + ATP <=> L-Glutamyl-tRNA(Glu) + Diphosphate + AMP (R05578, EC 6.1.1.17). Catalysed by glutamyl-tRNA synthetase: gltX (ECED1_2847).
2) L-Glutamyl-tRNA(Glu) <=> (S)-4-Amino-5-oxopentanoate. L-Glutamyl-tRNA(Glu) + NADPH + H+ <=> (S)-4-Amino-5-oxopentanoate + tRNA(Glu) + NADP+ (R04109, EC 1.2.1.70). Catalysed by glutamyl-tRNA reductase: hemA (ECED1_1358).
3) (S)-4-Amino-5-oxopentanoate <=> 5-Aminolevulinate. 5-Aminolevulinate <=> (S)-4-Amino-5-oxopentanoate (R02272, EC 5.4.3.8). Catalysed by glutamate-1-semialdehyde 2,1-aminomutase: hemL (ECED1_0160).
4) 5-Aminolevulinate <=> Porphobilinogen. 2 5-Aminolevulinate <=> Porphobilinogen + 2 H2O (R00036, EC 4.2.1.24). Catalysed by porphobilinogen synthase: hemB (ECED1_0396).
5) Porphobilinogen <=> Hydroxymethylbilane. 4 Porphobilinogen + H2O <=> Hydroxymethylbilane + 4 Ammonia (R00084, EC 2.5.1.61). Catalysed by hydroxymethylbilane synthase: hemC (ECED1_4490).
6) Hydroxymethylbilane <=> Uroporphyrinogen III. Hydroxymethylbilane <=> Uroporphyrinogen III + H2O (R03165, EC 4.2.1.75). Catalysed by uroporphyrinogen-III synthase: hemD (ECED1_4489).
7) Uroporphyrinogen III <=> Coproporphyrinogen III. Uroporphyrinogen III <=> Coproporphyrinogen III + 4 CO2 (R03197, EC 4.1.1.37). Catalysed by uroporphyrinogen decarboxylase: hemE (ECED1_4704).
8) Coproporphyrinogen III <=> Protoporphyrinogen IX. Coproporphyrinogen III + Oxygen <=> Protoporphyrinogen IX + 2 CO2 + 2 H2O (R03220, EC 1.3.3.3). Catalysed by coproporphyrinogen III oxidase: hemF (ECED1_2878). Alternatively: Coproporphyrinogen III + 2 S-Adenosyl-L-methionine <=> Protoporphyrinogen IX + 2 CO2 + 2 L-Methionine + 2 5'-Deoxyadenosine (R06895, EC 1.3.98.3). Catalysed by oxygen-independent coproporphyrinogen III oxidase: hemN (ECED1_4567).
9) Protoporphyrinogen IX <=> Protoporphyrin. Protoporphyrinogen IX + 3 Quinone <=> Protoporphyrin + 3 Hydroquinone (R09489, EC 1.3.5.3). Catalysed by menaquinone-dependent protoporphyrinogen oxidase: hemG (ECED1_4552).
10) Protoporphyrin <=> Heme. Protoporphyrin + Fe2+ <=> Heme + 2 H+ (R00310, EC 4.98.1.1). Catalysed by protoporphyrin/coproporphyrin ferrochelatase: hemH (ECED1_0498).

Valine/isoleucine biosynthesis, pyruvate => valine / 2-oxobutanoate => isoleucine (module M00019, complete in this genome)
1) Pyruvate <=> (S)-2-Acetolactate. (S)-2-Acetolactate + CO2 <=> 2 Pyruvate (R00226, EC 2.2.1.6). Catalysed by acetolactate synthase I/II/III large subunit: ilvI (ECED1_0079), ilvB (ECED1_4367), ilvG (ECED1_4454); acetolactate synthase I/III small subunit: ilvH (ECED1_0080), ilvN (ECED1_4366); acetolactate synthase II small subunit: ilvM (ECED1_4455).
2) (S)-2-Acetolactate <=> 3-Hydroxy-3-methyl-2-oxobutanoic acid (R05071, EC 1.1.1.86). Catalysed by ketol-acid reductoisomerase: ilvC (ECED1_4460).
3) 3-Hydroxy-3-methyl-2-oxobutanoic acid <=> (R)-2,3-Dihydroxy-3-methylbutanoate. (R)-2,3-Dihydroxy-3-methylbutanoate + NADP+ <=> 3-Hydroxy-3-methyl-2-oxobutanoic acid + NADPH + H+ (R04440, EC 1.1.1.86). Catalysed by ketol-acid reductoisomerase: ilvC.
  Alternative to steps 2-3: (S)-2-Acetolactate => (R)-2,3-Dihydroxy-3-methylbutanoate. (R)-2,3-Dihydroxy-3-methylbutanoate + NADP+ <=> (S)-2-Acetolactate + NADPH + H+ (R04439, EC 1.1.1.86). Catalysed by ketol-acid reductoisomerase: ilvC.
4) (R)-2,3-Dihydroxy-3-methylbutanoate <=> 3-Methyl-2-oxobutanoic acid. (R)-2,3-Dihydroxy-3-methylbutanoate <=> 3-Methyl-2-oxobutanoic acid + H2O (R04441, EC 4.2.1.9). Catalysed by dihydroxy-acid dehydratase: ilvD (ECED1_4457).
5) 3-Methyl-2-oxobutanoic acid <=> L-Valine. L-Valine + 2-Oxoglutarate <=> 3-Methyl-2-oxobutanoic acid + L-Glutamate (R01214, EC 2.6.1.42). Catalysed by branched-chain amino acid aminotransferase: ilvE (ECED1_4456).
6) New starting compound: 2-Oxobutanoate <=> (S)-2-Aceto-2-hydroxybutanoate. Pyruvate + 2-Oxobutanoate <=> (S)-2-Aceto-2-hydroxybutanoate + CO2 (R08648, EC 2.2.1.6). Catalysed by acetolactate synthase I/II/III large subunit: ilvI, ilvB, ilvG; acetolactate synthase I/III small subunit: ilvH, ilvN; acetolactate synthase II small subunit: ilvM.
7) (S)-2-Aceto-2-hydroxybutanoate <=> (R)-3-Hydroxy-3-methyl-2-oxopentanoate (R05069, EC 1.1.1.86). Catalysed by ketol-acid reductoisomerase: ilvC.
8) (R)-3-Hydroxy-3-methyl-2-oxopentanoate <=> (R)-2,3-Dihydroxy-3-methylpentanoate. (R)-2,3-Dihydroxy-3-methylpentanoate + NADP+ <=> (R)-3-Hydroxy-3-methyl-2-oxopentanoate + NADPH + H+ (R05068, EC 1.1.1.86). Catalysed by ketol-acid reductoisomerase: ilvC.
9) (R)-2,3-Dihydroxy-3-methylpentanoate <=> (S)-3-Methyl-2-oxopentanoic acid. (R)-2,3-Dihydroxy-3-methylpentanoate <=> (S)-3-Methyl-2-oxopentanoic acid + H2O (R05070, EC 4.2.1.9). Catalysed by dihydroxy-acid dehydratase: ilvD.
10) (S)-3-Methyl-2-oxopentanoic acid <=> L-Isoleucine. L-Isoleucine + 2-Oxoglutarate <=> (S)-3-Methyl-2-oxopentanoic acid + L-Glutamate (R02199, EC 2.6.1.42). Catalysed by branched-chain amino acid aminotransferase: ilvE.

Histidine biosynthesis, PRPP => histidine (module M00026, complete in this genome)
1) 5-Phospho-alpha-D-ribose 1-diphosphate <=> 1-(5-Phospho-D-ribosyl)-ATP. 1-(5-Phospho-D-ribosyl)-ATP + Diphosphate <=> ATP + 5-Phospho-alpha-D-ribose 1-diphosphate (R01071, EC 2.4.2.17). Catalysed by ATP phosphoribosyltransferase: hisG (ECED1_2368).
2) 1-(5-Phospho-D-ribosyl)-ATP <=> Phosphoribosyl-AMP. 1-(5-Phospho-D-ribosyl)-ATP + H2O <=> Phosphoribosyl-AMP + Diphosphate (R04035, EC 3.6.1.31). Catalysed by phosphoribosyl-AMP cyclohydrolase / phosphoribosyl-ATP pyrophosphohydrolase: hisI (ECED1_2375).
3) Phosphoribosyl-AMP <=> 5-(5-Phospho-D-ribosylaminoformimino)-1-(5-phosphoribosyl)-imidazole-4-carboxamide. Phosphoribosyl-AMP + H2O <=> 5-(5-Phospho-D-ribosylaminoformimino)-1-(5-phosphoribosyl)-imidazole-4-carboxamide (R04037, EC 3.5.4.19). Catalysed by phosphoribosyl-AMP cyclohydrolase / phosphoribosyl-ATP pyrophosphohydrolase: hisI.
4) 5-(5-Phospho-D-ribosylaminoformimino)-1-(5-phosphoribosyl)-imidazole-4-carboxamide <=> N-(5'-Phospho-D-1'-ribulosylformimino)-5-amino-1-(5''-phospho-D-ribosyl)-4-imidazolecarboxamide (R04640, EC 5.3.1.16). Catalysed by phosphoribosylformimino-5-aminoimidazole carboxamide ribotide isomerase: hisA (ECED1_2373).
5) N-(5'-Phospho-D-1'-ribulosylformimino)-5-amino-1-(5''-phospho-D-ribosyl)-4-imidazolecarboxamide <=> D-erythro-1-(Imidazol-4-yl)glycerol 3-phosphate. N-(5'-Phospho-D-1'-ribulosylformimino)-5-amino-1-(5''-phospho-D-ribosyl)-4-imidazolecarboxamide + L-Glutamine <=> D-erythro-1-(Imidazol-4-yl)glycerol 3-phosphate + 1-(5'-Phosphoribosyl)-5-amino-4-imidazolecarboxamide + L-Glutamate (R04558, EC 4.3.2.10). Catalysed by imidazole glycerol-phosphate synthase subunit HisF: hisF (ECED1_2374); imidazole glycerol-phosphate synthase subunit HisH: hisH (ECED1_2372).
6) D-erythro-1-(Imidazol-4-yl)glycerol 3-phosphate <=> 3-(Imidazol-4-yl)-2-oxopropyl phosphate. D-erythro-1-(Imidazol-4-yl)glycerol 3-phosphate <=> 3-(Imidazol-4-yl)-2-oxopropyl phosphate + H2O (R03457, EC 4.2.1.19). Catalysed by imidazoleglycerol-phosphate dehydratase / histidinol-phosphatase: hisB (ECED1_2371).
7) 3-(Imidazol-4-yl)-2-oxopropyl phosphate <=> L-Histidinol phosphate. L-Histidinol phosphate + 2-Oxoglutarate <=> 3-(Imidazol-4-yl)-2-oxopropyl phosphate + L-Glutamate (R03243, EC 2.6.1.9). Catalysed by histidinol-phosphate aminotransferase: hisC (ECED1_2370).
8) L-Histidinol phosphate <=> L-Histidinol. L-Histidinol phosphate + H2O <=> L-Histidinol + Orthophosphate (R03013, EC 3.1.3.15). Catalysed by imidazoleglycerol-phosphate dehydratase / histidinol-phosphatase: hisB.
9) L-Histidinol <=> L-Histidinal. L-Histidinol + NAD+ <=> L-Histidinal + NADH + H+ (R03012, EC 1.1.1.23). Catalysed by histidinol dehydrogenase: hisD (ECED1_2369).
10) L-Histidinal <=> L-Histidine. L-Histidinal + H2O + NAD+ <=> L-Histidine + NADH + H+ (R01163, EC 1.1.1.23). Catalysed by histidinol dehydrogenase: hisD.

Riboflavin biosynthesis, plants and bacteria, GTP => riboflavin/FMN/FAD (module M00125, complete in this genome)
1) GTP <=> 2,5-Diamino-6-(5-phospho-D-ribosylamino)pyrimidin-4(3H)-one. GTP + 4 H2O <=> Formate + 2,5-Diamino-6-(5-phospho-D-ribosylamino)pyrimidin-4(3H)-one + 2 Orthophosphate (R00425, EC 3.5.4.25). Catalysed by GTP cyclohydrolase II: ribA (ECED1_1487).
2) 2,5-Diamino-6-(5-phospho-D-ribosylamino)pyrimidin-4(3H)-one <=> 5-Amino-6-(5'-phosphoribosylamino)uracil. 2,5-Diamino-6-(5-phospho-D-ribosylamino)pyrimidin-4(3H)-one + H2O <=> 5-Amino-6-(5'-phosphoribosylamino)uracil + Ammonia (R03459, EC 3.5.4.26). Catalysed by diaminohydroxyphosphoribosylaminopyrimidine deaminase / 5-amino-6-(5-phosphoribosylamino)uracil reductase: ribD (ECED1_0437).
3) 5-Amino-6-(5'-phosphoribosylamino)uracil <=> 5-Amino-6-(5'-phospho-D-ribitylamino)uracil. 5-Amino-6-(5'-phospho-D-ribitylamino)uracil + NADP+ <=> 5-Amino-6-(5'-phosphoribosylamino)uracil + NADPH + H+ (R03458, EC 1.1.1.193). Catalysed by diaminohydroxyphosphoribosylaminopyrimidine deaminase / 5-amino-6-(5-phosphoribosylamino)uracil reductase: ribD.
4) 5-Amino-6-(5'-phospho-D-ribitylamino)uracil <=> 5-Amino-6-(1-D-ribitylamino)uracil. 5-Amino-6-(5'-phospho-D-ribitylamino)uracil + H2O <=> 5-Amino-6-(1-D-ribitylamino)uracil + Orthophosphate (R07280, EC 3.1.3.104). Catalysed by FMN hydrolase / 5-amino-6-(5-phospho-D-ribitylamino)uracil phosphatase: ybjI (ECED1_0808); FMN hydrolase / 5-amino-6-(5-phospho-D-ribitylamino)uracil phosphatase: yigB (ECED1_4497).
5) New starting compound: D-Ribulose 5-phosphate <=> L-3,4-Dihydroxybutan-2-one 4-phosphate. D-Ribulose 5-phosphate <=> L-3,4-Dihydroxybutan-2-one 4-phosphate + Formate (R07281, EC 4.1.99.12). Catalysed by 3,4-dihydroxy 2-butanone 4-phosphate synthase: ribB (ECED1_3715).
6) 5-Amino-6-(1-D-ribitylamino)uracil + L-3,4-Dihydroxybutan-2-one 4-phosphate <=> 6,7-Dimethyl-8-(D-ribityl)lumazine. 5-Amino-6-(1-D-ribitylamino)uracil + L-3,4-Dihydroxybutan-2-one 4-phosphate <=> 6,7-Dimethyl-8-(D-ribityl)lumazine + 2 H2O + Orthophosphate (R04457, EC 2.5.1.78). Catalysed by 6,7-dimethyl-8-ribityllumazine synthase: ribE (ECED1_0438).
7) 6,7-Dimethyl-8-(D-ribityl)lumazine <=> Riboflavin. 2 6,7-Dimethyl-8-(D-ribityl)lumazine <=> Riboflavin + 5-Amino-6-(1-D-ribitylamino)uracil (R00066, EC 2.5.1.9). Catalysed by riboflavin synthase: ribC (ECED1_1861).
8) Riboflavin <=> FMN. ATP + Riboflavin <=> ADP + FMN (R00549, EC 2.7.1.26). Catalysed by riboflavin kinase / FMN adenylyltransferase: ribF (ECED1_0022).
9) FMN <=> FAD. ATP + FMN <=> Diphosphate + FAD (R00161, EC 2.7.7.2). Catalysed by riboflavin kinase / FMN adenylyltransferase: ribF.

Menaquinone biosynthesis, chorismate (+ polyprenyl-PP) => menaquinol (module M00116, complete in this genome)
1) Chorismate <=> Isochorismate (R01717, EC 5.4.4.2). Catalysed by isochorismate synthase: entC (ECED1_0590); menaquinone-specific isochorismate synthase: menF (ECED1_2733).
2) Isochorismate <=> 2-Succinyl-5-enolpyruvyl-6-hydroxy-3-cyclohexene-1-carboxylate. Isochorismate + 2-Oxoglutarate <=> 2-Succinyl-5-enolpyruvyl-6-hydroxy-3-cyclohexene-1-carboxylate + CO2 (R08165, EC 2.2.1.9). Catalysed by 2-succinyl-5-enolpyruvyl-6-hydroxy-3-cyclohexene-1-carboxylate synthase: menD (ECED1_2732).
3) 2-Succinyl-5-enolpyruvyl-6-hydroxy-3-cyclohexene-1-carboxylate <=> (1R,6R)-6-Hydroxy-2-succinylcyclohexa-2,4-diene-1-carboxylate. 2-Succinyl-5-enolpyruvyl-6-hydroxy-3-cyclohexene-1-carboxylate <=> (1R,6R)-6-Hydroxy-2-succinylcyclohexa-2,4-diene-1-carboxylate + Pyruvate (R08166, EC 4.2.99.20). Catalysed by 2-succinyl-6-hydroxy-2,4-cyclohexadiene-1-carboxylate synthase: yfbB (ECED1_2731).
4) (1R,6R)-6-Hydroxy-2-succinylcyclohexa-2,4-diene-1-carboxylate <=> 2-Succinylbenzoate. 2-Succinylbenzoate + H2O <=> (1R,6R)-6-Hydroxy-2-succinylcyclohexa-2,4-diene-1-carboxylate (R04031, EC 4.2.1.113). Catalysed by o-succinylbenzoate synthase: menC (ECED1_2729).
5) 2-Succinylbenzoate <=> 2-Succinylbenzoyl-CoA. ATP + 2-Succinylbenzoate + CoA <=> AMP + Diphosphate + 2-Succinylbenzoyl-CoA (R04030, EC 6.2.1.26). Catalysed by o-succinylbenzoate---CoA ligase: menE (ECED1_2728).
6) 2-Succinylbenzoyl-CoA <=> 1,4-Dihydroxy-2-naphthoyl-CoA. 2-Succinylbenzoyl-CoA <=> 1,4-Dihydroxy-2-naphthoyl-CoA + H2O (R07263, EC 4.1.3.36). Catalysed by naphthoate synthase: menB (ECED1_2730).
7) 1,4-Dihydroxy-2-naphthoyl-CoA <=> 1,4-Dihydroxy-2-naphthoate. 1,4-Dihydroxy-2-naphthoyl-CoA + H2O <=> 1,4-Dihydroxy-2-naphthoate + CoA (R07262, EC 3.1.2.28). Catalysed by 1,4-dihydroxy-2-naphthoyl-CoA hydrolase: ydiI (ECED1_1885).
8) 1,4-Dihydroxy-2-naphthoate + all-trans-Polyprenyl diphosphate <=> Demethylmenaquinol. all-trans-Polyprenyl diphosphate + 1,4-Dihydroxy-2-naphthoate <=> Demethylmenaquinol + Diphosphate + CO2 (R10757, EC 2.5.1.74). Catalysed by 1,4-dihydroxy-2-naphthoate polyprenyltransferase: menA (ECED1_4632).
9) Demethylmenaquinol <=> Menaquinol. Demethylmenaquinol + S-Adenosyl-L-methionine <=> Menaquinol + S-Adenosyl-L-homocysteine (R09736, EC 2.1.1.163). Catalysed by demethylmenaquinone methyltransferase / 2-methoxy-6-polyprenyl-1,4-benzoquinol methylase: ubiE (ECED1_4537).

Ubiquinone biosynthesis, prokaryotes, chorismate (+ polyprenyl-PP) => ubiquinol (module M00117, complete in this genome)
1) Chorismate <=> 4-Hydroxybenzoate. 4-Hydroxybenzoate + Pyruvate <=> Chorismate (R01302, EC 4.1.3.40). Catalysed by chorismate lyase: ubiC (ECED1_4754).
2) 4-Hydroxybenzoate + all-trans-Polyprenyl diphosphate <=> 4-Hydroxy-3-polyprenylbenzoate. all-trans-Polyprenyl diphosphate + 4-Hydroxybenzoate <=> 4-Hydroxy-3-polyprenylbenzoate + Diphosphate (R05000, EC 2.5.1.39). Catalysed by 4-hydroxybenzoate polyprenyltransferase: ubiA (ECED1_4755).
3) 4-Hydroxy-3-polyprenylbenzoate <=> 2-Polyprenylphenol. 2-Polyprenylphenol + CO2 <=> 4-Hydroxy-3-polyprenylbenzoate (R04985, EC 4.1.1.98). Catalysed by 4-hydroxy-3-polyprenylbenzoate decarboxylase: ubiD (ECED1_4545); flavin prenyltransferase: ubiX (ECED1_2775).
4) 2-Polyprenylphenol <=> 2-Polyprenyl-6-hydroxyphenol. 2-Polyprenylphenol + NADPH + H+ + Oxygen <=> 2-Polyprenyl-6-hydroxyphenol + NADP+ + H2O (R08768, EC 1.14.13.240). Catalysed by 2-polyprenylphenol 6-hydroxylase: visC (ECED1_3365).
5) 2-Polyprenyl-6-hydroxyphenol <=> 2-Polyprenyl-6-methoxyphenol. 2-Polyprenyl-6-hydroxyphenol + S-Adenosyl-L-methionine <=> 2-Polyprenyl-6-methoxyphenol + S-Adenosyl-L-homocysteine (R08769, EC 2.1.1.222). Catalysed by 2-polyprenyl-6-hydroxyphenyl methylase / 3-demethylubiquinone-9 3-methyltransferase: ubiG (ECED1_2698).
6) 2-Polyprenyl-6-methoxyphenol <=> 2-Methoxy-6-all-trans-polyprenyl-1,4-benzoquinol. 2-Polyprenyl-6-methoxyphenol + Oxygen <=> 2-Methoxy-6-all-trans-polyprenyl-1,4-benzoquinol + H2O (R12658, EC 1.14.13.-). Catalysed by 2-octaprenyl-6-methoxyphenol hydroxylase: ubiH (ECED1_3366).
7) 2-Methoxy-6-all-trans-polyprenyl-1,4-benzoquinol <=> 5-Methoxy-2-methyl-3-(all-trans-polyprenyl)benzene-1,4-diol. S-Adenosyl-L-methionine + 2-Methoxy-6-all-trans-polyprenyl-1,4-benzoquinol <=> S-Adenosyl-L-homocysteine + 5-Methoxy-2-methyl-3-(all-trans-polyprenyl)benzene-1,4-diol (R09737, EC 2.1.1.201). Catalysed by demethylmenaquinone methyltransferase / 2-methoxy-6-polyprenyl-1,4-benzoquinol methylase: ubiE.
8) 5-Methoxy-2-methyl-3-(all-trans-polyprenyl)benzene-1,4-diol <=> 3-Demethylubiquinol. 5-Methoxy-2-methyl-3-(all-trans-polyprenyl)benzene-1,4-diol + Reduced acceptor + Oxygen <=> 3-Demethylubiquinol + Acceptor + H2O (R12067, EC 1.14.99.60). Catalysed by 3-demethoxyubiquinol 3-hydroxylase: ubiF (ECED1_0653).
9) 3-Demethylubiquinol <=> Ubiquinol. S-Adenosyl-L-methionine + 3-Demethylubiquinol <=> S-Adenosyl-L-homocysteine + Ubiquinol (R12657, EC 2.1.1.64). Catalysed by 2-polyprenyl-6-hydroxyphenyl methylase / 3-demethylubiquinone-9 3-methyltransferase: ubiG.

C5 isoprenoid biosynthesis, non-mevalonate pathway (module M00096, complete in this genome)
1) D-Glyceraldehyde 3-phosphate + Pyruvate <=> 1-Deoxy-D-xylulose 5-phosphate. Pyruvate + D-Glyceraldehyde 3-phosphate <=> 1-Deoxy-D-xylulose 5-phosphate + CO2 (R05636, EC 2.2.1.7). Catalysed by 1-deoxy-D-xylulose-5-phosphate synthase: dxs (ECED1_0443).
2) 1-Deoxy-D-xylulose 5-phosphate <=> 2-C-Methyl-D-erythritol 4-phosphate. 2-C-Methyl-D-erythritol 4-phosphate + NADP+ <=> 1-Deoxy-D-xylulose 5-phosphate + NADPH + H+ (R05688, EC 1.1.1.267). Catalysed by 1-deoxy-D-xylulose-5-phosphate reductoisomerase: dxr (ECED1_0179).
3) 2-C-Methyl-D-erythritol 4-phosphate <=> 4-(Cytidine 5'-diphospho)-2-C-methyl-D-erythritol. 2-C-Methyl-D-erythritol 4-phosphate + CTP <=> 4-(Cytidine 5'-diphospho)-2-C-methyl-D-erythritol + Diphosphate (R05633, EC 2.7.7.60). Catalysed by 2-C-methyl-D-erythritol 4-phosphate cytidylyltransferase: ispD (ECED1_3203).
4) 4-(Cytidine 5'-diphospho)-2-C-methyl-D-erythritol <=> 2-Phospho-4-(cytidine 5'-diphospho)-2-C-methyl-D-erythritol. 4-(Cytidine 5'-diphospho)-2-C-methyl-D-erythritol + ATP <=> 2-Phospho-4-(cytidine 5'-diphospho)-2-C-methyl-D-erythritol + ADP (R05634, EC 2.7.1.148). Catalysed by 4-diphosphocytidyl-2-C-methyl-D-erythritol kinase: ispE (ECED1_1356).
5) 2-Phospho-4-(cytidine 5'-diphospho)-2-C-methyl-D-erythritol <=> 2-C-Methyl-D-erythritol 2,4-cyclodiphosphate. 2-Phospho-4-(cytidine 5'-diphospho)-2-C-methyl-D-erythritol <=> 2-C-Methyl-D-erythritol 2,4-cyclodiphosphate + CMP (R05637, EC 4.6.1.12). Catalysed by 2-C-methyl-D-erythritol 2,4-cyclodiphosphate synthase: ispF (ECED1_3202).
6) 2-C-Methyl-D-erythritol 2,4-cyclodiphosphate <=> 1-Hydroxy-2-methyl-2-butenyl 4-diphosphate. 2-C-Methyl-D-erythritol 2,4-cyclodiphosphate + 2 Reduced ferredoxin <=> 1-Hydroxy-2-methyl-2-butenyl 4-diphosphate + H2O + 2 Oxidized ferredoxin (R08689, EC 1.17.7.1). Catalysed by (E)-4-hydroxy-3-methylbut-2-enyl-diphosphate synthase: ispG (ECED1_2946). Alternatively: 1-Hydroxy-2-methyl-2-butenyl 4-diphosphate + H2O + Oxidized flavodoxin <=> 2-C-Methyl-D-erythritol 2,4-cyclodiphosphate + Reduced flavodoxin (R10859, EC 1.17.7.3). Catalysed by (E)-4-hydroxy-3-methylbut-2-enyl-diphosphate synthase: ispG.
7) 1-Hydroxy-2-methyl-2-butenyl 4-diphosphate <=> Isopentenyl diphosphate. 1-Hydroxy-2-methyl-2-butenyl 4-diphosphate + 2 Reduced ferredoxin + 2 H+ <=> Isopentenyl diphosphate + 2 Oxidized ferredoxin + H2O (R05884, EC 1.17.7.4). Catalysed by 4-hydroxy-3-methylbut-2-en-1-yl diphosphate reductase: ispH (ECED1_0026).
8) Isopentenyl diphosphate <=> Dimethylallyl diphosphate (R01123, EC 5.3.3.2). Catalysed by isopentenyl-diphosphate Delta-isomerase: idi (ECED1_3348).

Siroheme biosynthesis, glutamyl-tRNA => siroheme (module M00846, complete in this genome)
1) L-Glutamyl-tRNA(Glu) <=> (S)-4-Amino-5-oxopentanoate. Reaction R04109 (hemA), as in step 2 of module M00121.
2) (S)-4-Amino-5-oxopentanoate <=> 5-Aminolevulinate. Reaction R02272 (hemL), as in step 3 of module M00121.
3) 5-Aminolevulinate <=> Porphobilinogen. Reaction R00036 (hemB), as in step 4 of module M00121.
4) Porphobilinogen <=> Hydroxymethylbilane. Reaction R00084 (hemC), as in step 5 of module M00121.
5) Hydroxymethylbilane <=> Uroporphyrinogen III. Reaction R03165 (hemD), as in step 6 of module M00121.
6) Uroporphyrinogen III <=> Precorrin 2. 2 S-Adenosyl-L-methionine + Uroporphyrinogen III <=> 2 S-Adenosyl-L-homocysteine + Precorrin 2 (R03194, EC 2.1.1.107). Catalysed by uroporphyrin-III C-methyltransferase / precorrin-2 dehydrogenase / sirohydrochlorin ferrochelatase: cysG (ECED1_4032); uroporphyrin-III C-methyltransferase: hemX (ECED1_4488).
7) Precorrin 2 <=> Sirohydrochlorin. Precorrin 2 + NAD+ <=> Sirohydrochlorin + NADH + H+ (R03947, EC 1.3.1.76). Catalysed by uroporphyrin-III C-methyltransferase / precorrin-2 dehydrogenase / sirohydrochlorin ferrochelatase: cysG.
8) Sirohydrochlorin <=> Siroheme. Siroheme + 2 H+ <=> Fe2+ + Sirohydrochlorin (R02864, EC 4.99.1.4). Catalysed by uroporphyrin-III C-methyltransferase / precorrin-2 dehydrogenase / sirohydrochlorin ferrochelatase: cysG.

Ubiquinone biosynthesis, O2-independent, prokaryotes, chorismate (+ polyprenyl-PP) => ubiquinol (module M00989, complete in this genome)
1) Chorismate <=> 4-Hydroxybenzoate. Reaction R01302 (ubiC), as in step 1 of module M00117.
2) 4-Hydroxybenzoate + all-trans-Polyprenyl diphosphate <=> 4-Hydroxy-3-polyprenylbenzoate. Reaction R05000 (ubiA), as in step 2 of module M00117.
3) 4-Hydroxy-3-polyprenylbenzoate <=> 2-Polyprenylphenol. Reaction R04985 (ubiD, ubiX), as in step 3 of module M00117.
4) 2-Polyprenylphenol <=> 2-Polyprenyl-6-hydroxyphenol. 2-Polyprenylphenol + Prephenate + Acceptor <=> 2-Polyprenyl-6-hydroxyphenol + Phenylpyruvate + CO2 + Reduced acceptor (R13439, EC 1.97.1.15). Catalysed by 2-(all-trans-polyprenyl)phenol 6-hydroxylase (prephenate) UbiU: yhbU (ECED1_3818); 2-(all-trans-polyprenyl)phenol 6-hydroxylase (prephenate) UbiV: yhbV (ECED1_3819).
5) 2-Polyprenyl-6-hydroxyphenol <=> 2-Polyprenyl-6-methoxyphenol. Reaction R08769 (ubiG), as in step 5 of module M00117.
6) 2-Polyprenyl-6-methoxyphenol <=> 2-Methoxy-6-all-trans-polyprenyl-1,4-benzoquinol. 2-Polyprenyl-6-methoxyphenol + Prephenate + Acceptor <=> 2-Methoxy-6-all-trans-polyprenyl-1,4-benzoquinol + Phenylpyruvate + CO2 + Reduced acceptor (R13440, EC 1.97.1.15). Catalysed by 2-(all-trans-polyprenyl)phenol 6-hydroxylase (prephenate) UbiU: yhbU; 2-(all-trans-polyprenyl)phenol 6-hydroxylase (prephenate) UbiV: yhbV.
7) 2-Methoxy-6-all-trans-polyprenyl-1,4-benzoquinol <=> 5-Methoxy-2-methyl-3-(all-trans-polyprenyl)benzene-1,4-diol. Reaction R09737 (ubiE), as in step 7 of module M00117.
8) 5-Methoxy-2-methyl-3-(all-trans-polyprenyl)benzene-1,4-diol <=> 3-Demethylubiquinol. 5-Methoxy-2-methyl-3-(all-trans-polyprenyl)benzene-1,4-diol + Prephenate + Acceptor <=> 3-Demethylubiquinol + Phenylpyruvate + CO2 + Reduced acceptor (R13441, EC 1.97.1.15). Catalysed by 2-(all-trans-polyprenyl)phenol 6-hydroxylase (prephenate) UbiU: yhbU; 2-(all-trans-polyprenyl)phenol 6-hydroxylase (prephenate) UbiV: yhbV.
9) 3-Demethylubiquinol <=> Ubiquinol. Reaction R12657 (ubiG), as in step 9 of module M00117.

Shikimate pathway, phosphoenolpyruvate + erythrose-4P => chorismate (module M00022, complete in this genome)
1) Phosphoenolpyruvate + D-Erythrose 4-phosphate <=> 2-Dehydro-3-deoxy-D-arabino-heptonate 7-phosphate. Phosphoenolpyruvate + D-Erythrose 4-phosphate + H2O <=> 2-Dehydro-3-deoxy-D-arabino-heptonate 7-phosphate + Orthophosphate (R01826, EC 2.5.1.54). Catalysed by 3-deoxy-7-phosphoheptulonate synthase: aroG (ECED1_0715), aroH (ECED1_1906), aroF (ECED1_3040).
2) 2-Dehydro-3-deoxy-D-arabino-heptonate 7-phosphate <=> 3-Dehydroquinate. 2-Dehydro-3-deoxy-D-arabino-heptonate 7-phosphate <=> 3-Dehydroquinate + Orthophosphate (R03083, EC 4.2.3.4). Catalysed by 3-dehydroquinate synthase: aroB (ECED1_4047).
3) 3-Dehydroquinate <=> 3-Dehydroshikimate. 3-Dehydroquinate <=> 3-Dehydroshikimate + H2O (R03084, EC 4.2.1.10). Catalysed by 3-dehydroquinate dehydratase I: aroD (ECED1_1892).
4) 3-Dehydroshikimate <=> Shikimate. Shikimate + NADP+ <=> 3-Dehydroshikimate + NADPH + H+ (R02413, EC 1.1.1.25, 1.1.1.282). Catalysed by shikimate dehydrogenase: aroE (ECED1_3945); quinate/shikimate dehydrogenase: ydiB (ECED1_1891).
5) Shikimate <=> Shikimate 3-phosphate. ATP + Shikimate <=> ADP + Shikimate 3-phosphate (R02412, EC 2.7.1.71). Catalysed by shikimate kinase: aroL (ECED1_0411), aroK (ECED1_4048).
6) Shikimate 3-phosphate <=> 5-O-(1-Carboxyvinyl)-3-phosphoshikimate. Phosphoenolpyruvate + Shikimate 3-phosphate <=> Orthophosphate + 5-O-(1-Carboxyvinyl)-3-phosphoshikimate (R03460, EC 2.5.1.19). Catalysed by 3-phosphoshikimate 1-carboxyvinyltransferase: aroA (ECED1_0935).
7) 5-O-(1-Carboxyvinyl)-3-phosphoshikimate <=> Chorismate. 5-O-(1-Carboxyvinyl)-3-phosphoshikimate <=> Chorismate + Orthophosphate (R01714, EC 4.2.3.5). Catalysed by chorismate synthase: aroC (ECED1_2793).

Tryptophan biosynthesis, chorismate => tryptophan (module M00023, complete in this genome)
1) Chorismate <=> Anthranilate. Chorismate + Ammonia <=> Anthranilate + Pyruvate + H2O (R00985, EC 4.1.3.27). Catalysed by anthranilate synthase component I: trpE (ECED1_1471); anthranilate synthase/phosphoribosyltransferase: trpD (ECED1_1470). Alternatively: Chorismate + L-Glutamine <=> Anthranilate + Pyruvate + L-Glutamate (R00986, EC 4.1.3.27). Catalysed by anthranilate synthase component I: trpE; anthranilate synthase/phosphoribosyltransferase: trpD.
2) Anthranilate <=> N-(5-Phospho-D-ribosyl)anthranilate. N-(5-Phospho-D-ribosyl)anthranilate + Diphosphate <=> Anthranilate + 5-Phospho-alpha-D-ribose 1-diphosphate (R01073, EC 2.4.2.18). Catalysed by anthranilate synthase/phosphoribosyltransferase: trpD.
3) N-(5-Phospho-D-ribosyl)anthranilate <=> 1-(2-Carboxyphenylamino)-1-deoxy-D-ribulose 5-phosphate (R03509, EC 5.3.1.24). Catalysed by indole-3-glycerol phosphate synthase / phosphoribosylanthranilate isomerase: trpC (ECED1_1469).
4) 1-(2-Carboxyphenylamino)-1-deoxy-D-ribulose 5-phosphate <=> Indoleglycerol phosphate. 1-(2-Carboxyphenylamino)-1-deoxy-D-ribulose 5-phosphate <=> Indoleglycerol phosphate + CO2 + H2O (R03508, EC 4.1.1.48). Catalysed by indole-3-glycerol phosphate synthase / phosphoribosylanthranilate isomerase: trpC.
5) Indoleglycerol phosphate <=> L-Tryptophan. L-Serine + Indoleglycerol phosphate <=> L-Tryptophan + D-Glyceraldehyde 3-phosphate + H2O (R02722, EC 4.2.1.20). Catalysed by tryptophan synthase alpha chain: trpA (ECED1_1467); tryptophan synthase beta chain: trpB (ECED1_1468).

Glyoxylate cycle (module M00012, complete in this genome)
1) Acetyl-CoA + Oxaloacetate <=> Citrate. Citrate + CoA <=> Acetyl-CoA + H2O + Oxaloacetate (R00351, EC 2.3.3.1, 2.3.3.5). Catalysed by citrate synthase: gltA (ECED1_0689); 2-methylcitrate synthase: prpC (ECED1_0365).
2) Citrate <=> cis-Aconitate. Citrate <=> cis-Aconitate + H2O (R01325, EC 4.2.1.3). Catalysed by aconitate hydratase 2 / 2-methylisocitrate dehydratase: acnB (ECED1_0122).
3) cis-Aconitate <=> Isocitrate. Isocitrate <=> cis-Aconitate + H2O (R01900, EC 4.2.1.3). Catalysed by aconitate hydratase 2 / 2-methylisocitrate dehydratase: acnB.
4) Isocitrate <=> Glyoxylate. Isocitrate <=> Succinate + Glyoxylate (R00479, EC 4.1.3.1). Catalysed by isocitrate/methylisocitrate lyase: aceA (ECED1_4722).
5) Acetyl-CoA + Glyoxylate <=> (S)-Malate. (S)-Malate + CoA <=> Acetyl-CoA + H2O + Glyoxylate (R00472, EC 2.3.3.9). Catalysed by malate synthase: glcB (ECED1_3618), aceB (ECED1_4721).
6) (S)-Malate <=> Oxaloacetate. (S)-Malate + NAD+ <=> Oxaloacetate + NADH + H+ (R00342, EC 1.1.1.37). Catalysed by malate dehydrogenase: mdh (ECED1_3886).

Threonine biosynthesis, aspartate => homoserine => threonine (module M00018, complete in this genome)
1) L-Aspartate <=> 4-Phospho-L-aspartate. ATP + L-Aspartate <=> ADP + 4-Phospho-L-aspartate (R00480, EC 2.7.2.4). Catalysed by aspartate kinase: lysC (ECED1_4739); bifunctional aspartokinase / homoserine dehydrogenase 1: thrA (ECED1_0001); bifunctional aspartokinase / homoserine dehydrogenase 2: metL (ECED1_4643).
2) 4-Phospho-L-aspartate <=> L-Aspartate 4-semialdehyde. L-Aspartate 4-semialdehyde + Orthophosphate + NADP+ <=> 4-Phospho-L-aspartate + NADPH + H+ (R02291, EC 1.2.1.11). Catalysed by aspartate-semialdehyde dehydrogenase: asd (ECED1_4108).
3) L-Aspartate 4-semialdehyde <=> L-Homoserine. L-Homoserine + NAD+ <=> L-Aspartate 4-semialdehyde + NADH + H+ (R01773, EC 1.1.1.3). Catalysed by bifunctional aspartokinase / homoserine dehydrogenase 1: thrA; bifunctional aspartokinase / homoserine dehydrogenase 2: metL. Alternatively: L-Homoserine + NADP+ <=> L-Aspartate 4-semialdehyde + NADPH + H+ (R01775, EC 1.1.1.3). Catalysed by bifunctional aspartokinase / homoserine dehydrogenase 1: thrA; bifunctional aspartokinase / homoserine dehydrogenase 2: metL.
4) L-Homoserine <=> O-Phospho-L-homoserine. ATP + L-Homoserine <=> ADP + O-Phospho-L-homoserine (R01771, EC 2.7.1.39). Catalysed by homoserine kinase: thrB (ECED1_0002).
5) O-Phospho-L-homoserine <=> L-Threonine. O-Phospho-L-homoserine + H2O <=> L-Threonine + Orthophosphate (R01466, EC 4.2.3.1). Catalysed by threonine synthase: thrC (ECED1_0003).

Pantothenate biosynthesis, valine/L-aspartate => pantothenate (module M00119, complete in this genome)
1) L-Valine <=> 3-Methyl-2-oxobutanoic acid. Reaction R01214 (ilvE), as in step 5 of module M00019.
2) 3-Methyl-2-oxobutanoic acid <=> 2-Dehydropantoate. 5,10-Methylenetetrahydrofolate + 3-Methyl-2-oxobutanoic acid + H2O <=> Tetrahydrofolate + 2-Dehydropantoate (R01226, EC 2.1.2.11). Catalysed by 3-methyl-2-oxobutanoate hydroxymethyltransferase: panB (ECED1_0139).
3) 2-Dehydropantoate <=> (R)-Pantoate. (R)-Pantoate + NADP+ <=> 2-Dehydropantoate + NADPH + H+ (R02472, EC 1.1.1.169). Catalysed by 2-dehydropantoate 2-reductase: panE (ECED1_0448).
4) New starting compound: L-Aspartate <=> beta-Alanine. L-Aspartate <=> beta-Alanine + CO2 (R00489, EC 4.1.1.11, 4.1.1.15). Catalysed by aspartate 1-decarboxylase: panD (ECED1_0136); glutamate decarboxylase: gadB (ECED1_1639), gadA (ECED1_4195).
5) (R)-Pantoate + beta-Alanine <=> Pantothenate. ATP + (R)-Pantoate + beta-Alanine <=> AMP + Diphosphate + Pantothenate (R02473, EC 6.3.2.1). Catalysed by pantoate--beta-alanine ligase: panC (ECED1_0138).
